Biotin metabolism in Brevundimonas subvibrioides (strain ATCC 15264 / DSM 4735 / LMG 14903 / NBRC 16000 / CB 81)
Subsystem of Path2Models BMID000000140284, a genome-scale metabolic model of Brevundimonas subvibrioides (strain ATCC 15264 / DSM 4735 / LMG 14903 / NBRC 16000 / CB 81). It holds 16 reactions and 16 genes.
The model assigns no subsystems; reactions are grouped by the KEGG pathway of their KEGG reaction, so a group may be only a fragment of its pathway. Arrows are two-way because the pipeline did not curate directions.

1. Biotinyl-5'-AMP:apo-[carboxylase] ligase (AMP-forming), EC 6.3.4.10, 6.3.4.11, 6.3.4.15, 6.3.4.9
   H(+) + AMP + Holo-[carboxylase] <-> biotinyl-5'-AMP + Apo-[carboxylase]  (intracellular)
   Genes: Bresu_1953

2. biotin:CoA ligase (AMP-forming), EC 6.2.1.11, 6.3.4.10, 6.3.4.11, 6.3.4.15, 6.3.4.9
   H(+) + ATP + biotin <-> diphosphate(3-) + biotinyl-5'-AMP  (intracellular)
   Genes: Bresu_1953

3. 6-Carboxyhyxanoate:CoA ligase (AMP-forming), EC 6.2.1.14
   diphosphate(3-) + AMP + pimeloyl-CoA(5-) <-> CoA + pimelate(2-) + ATP  (intracellular)
   Genes: MetaCyc_GHJJ_2871_MONOMER

4. dethiobiotin:sulfur sulfurtransferase, EC 2.8.1.6
   2 H(+) + dethiobiotin(1-) + 2 S-adenosyl-L-methionine + 2 e(-) + a sulfur acceptor <-> biotin + 2 5'-deoxyadenosine + 2 L-methionine zwitterion  (intracellular)
   Genes: Bresu_0036

5. 7,8-Diaminononanoate:carbon-dioxide cyclo-ligase, EC 6.3.3.3
   3 H(+) + dethiobiotin(1-) + ADP + phosphate <-> 7,8-diaminononanoate cation + CO(2) + ATP  (intracellular)
   Genes: Bresu_2821 or MetaCyc_GHJJ_2870_MONOMER

6. 6-Carboxyhexanoyl-CoA:L-alanine C-carboxyhexanoyltransferase (decarboxylating), EC 2.3.1.47
   H(+) + L-alanine zwitterion + pimeloyl-CoA(5-) <-> 8-amino-7-oxononanoic acid zwitterion + CoA + CO(2)  (intracellular)
   Genes: Bresu_2822 or MetaCyc_GHJJ_2871_MONOMER

7. S-Adenosyl-L-methionine:8-amino-7-oxononanoate aminotransferase, EC 2.6.1.62
   8-amino-7-oxononanoic acid zwitterion + S-adenosyl-L-methionine <-> 7,8-diaminononanoate cation + S-adenosyl-4-methylthio-2-oxobutanoate  (intracellular)
   Genes: Bresu_2820 or MetaCyc_GHJJ_2869_MONOMER

8. RXN-11484.c, EC 2.3.1.47
   8-amino-7-oxononanoic acid zwitterion + CO(2) + holo-[acyl-carrier protein] <-> Pimelyl-[acyl-carrier protein] + L-alanine zwitterion  (intracellular)
   Genes: Bresu_2822

9. glutaryl-[acp]-methyl-ester:malonyl-[acyl-carrier protein] C-acyltransferase (decarboxylating), EC 2.3.1.179, 2.3.1.41
   CO(2) + holo-[acyl-carrier protein] + 3-Ketopimeloyl-[acp] methyl ester <-> carboxyacetyl-[acyl-carrier protein] + Glutaryl-[acp] methyl ester  (intracellular)
   Genes: Bresu_0580 or Bresu_2592

10. glutaryl-[acp]-methyl-ester:NADP+ oxidoreductase, EC 1.3.1.10
   H(+) + NADPH + Enoylglutaryl-[acp] methyl ester <-> NADP(+) + Glutaryl-[acp] methyl ester  (intracellular)
   Genes: Bresu_0582

11. 3-hydroxyglutaryl-[acp]-methyl-ester:NADP+ oxidoreductase, EC 1.1.1.100
   H(+) + NADPH + 3-Ketoglutaryl-[acp] methyl ester <-> NADP(+) + 3-Hydroxyglutaryl-[acp] methyl ester  (intracellular)
   Genes: Bresu_2029 or Bresu_2595 or Bresu_2871 or Bresu_2894

12. 3-hydroxyglutaryl-[acp]-methyl-ester hydro-lyase, EC 4.2.1.59
   H2O + Enoylglutaryl-[acp] methyl ester <-> 3-Hydroxyglutaryl-[acp] methyl ester  (intracellular)
   Genes: Bresu_2488

13. 3-hydroxypimeloyl-[acp]-methyl-ester:NADP+ oxidoreductase, EC 1.1.1.100
   H(+) + NADPH + 3-Ketopimeloyl-[acp] methyl ester <-> NADP(+) + 3-Hydroxypimeloyl-[acp] methyl ester  (intracellular)
   Genes: Bresu_2029 or Bresu_2595 or Bresu_2871 or Bresu_2894

14. 3-hydroxypimeloyl-[acp]-methyl-ester hydro-lyase, EC 4.2.1.59
   H2O + Enoylpimeloyl-[acp] methyl ester <-> 3-Hydroxypimeloyl-[acp] methyl ester  (intracellular)
   Genes: Bresu_2488

15. pimelyl-[acyl-carrier protein]-methyl-ester:NADP+ oxidoreductase, EC 1.3.1.10
   H(+) + NADPH + Enoylpimeloyl-[acp] methyl ester <-> Pimelyl-[acyl-carrier protein] methyl ester + NADP(+)  (intracellular)
   Genes: Bresu_0582

16. malonyl-[acyl-carrier protein]-methyl-ester:malonyl-[acyl-carrier protein] C-acyltransferase, EC 2.3.1.179, 2.3.1.41
   CO(2) + holo-[acyl-carrier protein] + 3-Ketoglutaryl-[acp] methyl ester <-> carboxyacetyl-[acyl-carrier protein] + Malonyl-[acp] methyl ester  (intracellular)
   Genes: Bresu_0580 or Bresu_2592